lysine synthesis in Arabidopsis thaliana
Subsystem of Model Exported from COBRA Toolbox (emilpaulitz/PCM), a genome-scale metabolic model of Arabidopsis thaliana. It holds 3 reactions and 3 genes.

1. Tetrahydrodipicolinate synthase, EC 4.3.3.7
   Pyruvate + Aspartate 4-semialdehyde -> H2O, water + H+, proton + (2S,4S)-4-Hydroxy-2,3,4,5-tetrahydrodipicolinate  (chloroplast)
   Rhea 34171, 34172; KEGG R10147; MetaNetX MNXR113514

2. DAP aminotransferase, EC 2.6.1.83
   H2O, water + Glutamate + H+, proton + 2,3,4,5-Tetrahydrodipicolinate -> alpha-Ketoglutarate, 2-Oxoglutarate + Diaminopimelate  (chloroplast)
   Genes: LOC116248254
   Rhea 23988, 23989; KEGG R07613; MetaNetX MNXR97144

3. DAP decarboxylase, EC 4.1.1.20
   H+, proton + meso-Diaminopimelate -> CO2, carbon dioxide + Lysine  (chloroplast)
   Genes: LOC116249243 or lcl_NC_045139.1_prot_XP_031478321.1_74
   Rhea 15101, 15102; KEGG R00451; MetaNetX MNXR190874

Genes: LOC116248254, LOC116249243, lcl_NC_045139.1_prot_XP_031478321.1_74